Glycerolipid metabolism in Yarrowia lipolytica CLIB122
Subsystem of blankName (SysBioChalmers/Yarrowia_Multifactor), a genome-scale metabolic model of Yarrowia lipolytica CLIB122. It holds 41 reactions and 27 genes.

reaction | equation | compartment | EC | gene rule | PMID
3224g: DGPP phosphatase | H2O [vacuolar membrane] + 1,2-diacylglycerol 3-diphosphate [vacuolar membrane] + 0.00230084 prot_Q6CEM4 [cytoplasm] → phosphate [vacuolar membrane] + phosphatidate [vacuolar membrane] + H+_p+1 [vacuolar membrane] | several | - | YALI0B14531g | -
337u_1: diacylglycerol pyrophosphate phosphatase | H2O [vacuolar membrane] + phosphatidate [vacuolar membrane] + 0.00230084 prot_Q6CEM4 [cytoplasm] → phosphate [vacuolar membrane] + diglyceride [vacuolar membrane] | several | - | YALI0B14531g | -
3304g: DAG lipase, mitochondrion | diglyceride [mitochondrion] + H2O [mitochondrion] + 0.000661608 prot_Q6C3X3 [cytoplasm] → 1-monoglyceride [mitochondrion] + fatty acid [mitochondrion] + H+_p+1 [mitochondrion] | several | - | YALI0E31515g | -
337u: diacylglycerol pyrophosphate phosphatase | H2O [endoplasmic reticulum membrane] + phosphatidate [endoplasmic reticulum membrane] + 0.0622622 prot_Q6C7L9 [cytoplasm] → phosphate [endoplasmic reticulum membrane] + diglyceride [endoplasmic reticulum membrane] | several | - | YALI0D27016g | -
2948g: PC diacylglycerol acyltransferase | phosphatidylcholine [endoplasmic reticulum membrane] + diglyceride [endoplasmic reticulum membrane] + 5823.15 prot_Q6C5M4 [cytoplasm] → triglyceride [endoplasmic reticulum membrane] + 1-acylglycerophosphocholine [endoplasmic reticulum membrane] | several | - | YALI0E16797g | -
2948g_REV: PC diacylglycerol acyltransferase (reversible) | triglyceride [endoplasmic reticulum membrane] + 1-acylglycerophosphocholine [endoplasmic reticulum membrane] + 5823.15 prot_Q6C5M4 [cytoplasm] → phosphatidylcholine [endoplasmic reticulum membrane] + diglyceride [endoplasmic reticulum membrane] | several | - | YALI0E16797g | -
336u_1_EXP_1: diacylglycerol acyltransferase | diglyceride [endoplasmic reticulum membrane] + acyl-CoA [endoplasmic reticulum membrane] + 17.4484 prot_Q6C3R2 [cytoplasm] → triglyceride [endoplasmic reticulum membrane] + CoA [endoplasmic reticulum membrane] | several | - | YALI0E32769g | -
336u_1_EXP_2: diacylglycerol acyltransferase | diglyceride [endoplasmic reticulum membrane] + acyl-CoA [endoplasmic reticulum membrane] + 0.00345669 prot_Q6C9V5 [cytoplasm] → triglyceride [endoplasmic reticulum membrane] + CoA [endoplasmic reticulum membrane] | several | - | YALI0D07986g | -
337u_2: diacylglycerol pyrophosphate phosphatase | H2O [Golgi membrane] + phosphatidate [Golgi membrane] + 0.00230084 prot_Q6CEM4 [cytoplasm] → phosphate [Golgi membrane] + diglyceride [Golgi membrane] | several | - | YALI0B14531g | -
496: glycerol-3-phosphate/dihydroxyacetone phosphate acyltransferase | acyl-CoA [lipid particle] + glycerol 3-phosphate [lipid particle] + 10.9063 prot_Q6CDI7 [cytoplasm] → CoA [lipid particle] + 1-acyl-sn-glycerol 3-phosphate [lipid particle] | several | - | YALI0C00209g | -
iNL2010: extracellular tributyrin hydrolysis | tributyrin [extracellular] + H2O [extracellular] + 0.136991 prot_Q6C3H5 [cytoplasm] + 0.103758 prot_Q6C7Y1 [cytoplasm] → butyrate [extracellular] + dibutyrin [extracellular] | several | - | YALI0E34793g and YALI0D24431g | -
iNL2011: extracellular dibutyrin hydrolysis | dibutyrin [extracellular] + H2O [extracellular] + 2.99037 prot_F2Z685 [cytoplasm] → butyrate [extracellular] + monobutyrate [extracellular] | several | - | YALI0A20350g | -
iNL2012: extracellular monobutyrate hydrolysis | monobutyrate [extracellular] + H2O [extracellular] + 0.000652945 prot_F2Z685 [cytoplasm] → glycerol [extracellular] + butyrate [extracellular] | several | - | YALI0A20350g | -
1053u_EXP_1: triacylglycerol lipase | H2O [lipid particle] + triglyceride [lipid particle] + 0.00134603 prot_Q6C8R8 [cytoplasm] → H+_p+1 [lipid particle] + fatty acid [lipid particle] + diglyceride [lipid particle] | several | - | YALI0D17534g | -
3296g: DAG lipase, lipid particle | H2O [lipid particle] + diglyceride [lipid particle] + 0.00166605 prot_Q6C8W4 [cytoplasm] → H+_p+1 [lipid particle] + fatty acid [lipid particle] + 1-monoglyceride [lipid particle] | several | - | YALI0D16379g | -
3308g: MAG lipase | H2O [lipid particle] + 1-monoglyceride [lipid particle] + 3.69392 prot_Q6CBY1 [cytoplasm] → H+_p+1 [lipid particle] + glycerol [lipid particle] + fatty acid [lipid particle] | several | - | YALI0C14520g | -
336u_EXP_1: diacylglycerol acyltransferase | diglyceride [lipid particle] + acyl-CoA [lipid particle] + 17.4484 prot_Q6C3R2 [cytoplasm] → triglyceride [lipid particle] + CoA [lipid particle] | several | - | YALI0E32769g | -
1053u_EXP_2: triacylglycerol lipase | H2O [lipid particle] + triglyceride [lipid particle] + 0.00161707 prot_Q6C282 [cytoplasm] → H+_p+1 [lipid particle] + fatty acid [lipid particle] + diglyceride [lipid particle] | several | - | YALI0F10010g | -
336u_EXP_2: diacylglycerol acyltransferase | diglyceride [lipid particle] + acyl-CoA [lipid particle] + 0.00345669 prot_Q6C9V5 [cytoplasm] → triglyceride [lipid particle] + CoA [lipid particle] | several | - | YALI0D07986g | -
164_EXP_1: alcohol dehydrogenase (glycerol, NADP) | H+_p+1 + D-glyceraldehyde + NADPH + 2.71568 prot_Q6CGV3 → glycerol + NADP(+) | cytoplasm | - | YALI0A15906g | -
487_EXP_1: glycerol dehydrogenase (NADP-dependent) | glycerol + NADP(+) + 3.98346 prot_Q6CGV3 → H+_p+1 + NADPH + glycerone | cytoplasm | - | YALI0A15906g | - Closed in the default model.
164_EXP_10: alcohol dehydrogenase (glycerol, NADP) | H+_p+1 + D-glyceraldehyde + NADPH + 0.247413 prot_Q6C9X2 → glycerol + NADP(+) | cytoplasm | - | YALI0D07634g | -
487_EXP_2: glycerol dehydrogenase (NADP-dependent) | glycerol + NADP(+) + 0.229543 prot_Q6CFG7 → H+_p+1 + NADPH + glycerone | cytoplasm | - | YALI0B07117g | - Closed in the default model.
164_EXP_2: alcohol dehydrogenase (glycerol, NADP) | H+_p+1 + D-glyceraldehyde + NADPH + 0.26546 prot_Q6CFG7 → glycerol + NADP(+) | cytoplasm | - | YALI0B07117g | -
487_EXP_3: glycerol dehydrogenase (NADP-dependent) | glycerol + NADP(+) + 1.03707 prot_Q6CDR7 → H+_p+1 + NADPH + glycerone | cytoplasm | - | YALI0B21780g | - Closed in the default model.
164_EXP_3: alcohol dehydrogenase (glycerol, NADP) | H+_p+1 + D-glyceraldehyde + NADPH + 1.37583 prot_Q6CDR7 → glycerol + NADP(+) | cytoplasm | - | YALI0B21780g | -
487_EXP_4: glycerol dehydrogenase (NADP-dependent) | glycerol + NADP(+) + 0.0196516 prot_Q6CCI5 → H+_p+1 + NADPH + glycerone | cytoplasm | - | YALI0C09119g | - Closed in the default model.
164_EXP_4: alcohol dehydrogenase (glycerol, NADP) | H+_p+1 + D-glyceraldehyde + NADPH + 0.0230147 prot_Q6CCI5 → glycerol + NADP(+) | cytoplasm | - | YALI0C09119g | -
487_EXP_5: glycerol dehydrogenase (NADP-dependent) | glycerol + NADP(+) + 0.972356 prot_Q6CC16 → H+_p+1 + NADPH + glycerone | cytoplasm | - | YALI0C13508g | - Closed in the default model.
164_EXP_5: alcohol dehydrogenase (glycerol, NADP) | H+_p+1 + D-glyceraldehyde + NADPH + 1.42223 prot_Q6CC16 → glycerol + NADP(+) | cytoplasm | - | YALI0C13508g | -
487_EXP_6: glycerol dehydrogenase (NADP-dependent) | glycerol + NADP(+) + 2.39269 prot_Q6CAC3 → H+_p+1 + NADPH + glycerone | cytoplasm | - | YALI0D04092g | - Closed in the default model.
164_EXP_6: alcohol dehydrogenase (glycerol, NADP) | H+_p+1 + D-glyceraldehyde + NADPH + 2.2034 prot_Q6CAC3 → glycerol + NADP(+) | cytoplasm | - | YALI0D04092g | -
487_EXP_7: glycerol dehydrogenase (NADP-dependent) | glycerol + NADP(+) + 2.05419 prot_Q6C5G1 → H+_p+1 + NADPH + glycerone | cytoplasm | - | YALI0E18348g | - Closed in the default model.
164_EXP_7: alcohol dehydrogenase (glycerol, NADP) | H+_p+1 + D-glyceraldehyde + NADPH + 1.75611 prot_Q6C5G1 → glycerol + NADP(+) | cytoplasm | - | YALI0E18348g | -
487_EXP_8: glycerol dehydrogenase (NADP-dependent) | glycerol + NADP(+) + 0.116426 prot_Q6C2L0 → H+_p+1 + NADPH + glycerone | cytoplasm | - | YALI0F06974g | - Closed in the default model.
164_EXP_8: alcohol dehydrogenase (glycerol, NADP) | H+_p+1 + D-glyceraldehyde + NADPH + 0.118845 prot_Q6C2L0 → glycerol + NADP(+) | cytoplasm | - | YALI0F06974g | -
487_EXP_9: glycerol dehydrogenase (NADP-dependent) | glycerol + NADP(+) + 6.545 prot_Q6C177 → H+_p+1 + NADPH + glycerone | cytoplasm | - | YALI0F18590g | - Closed in the default model.
164_EXP_9: alcohol dehydrogenase (glycerol, NADP) | H+_p+1 + D-glyceraldehyde + NADPH + 3.99142 prot_Q6C177 → glycerol + NADP(+) | cytoplasm | - | YALI0F18590g | -
488: glycerol kinase | ATP + glycerol + 0.00909431 prot_Q6C3E1 → H+_p+1 + ADP + glycerol 3-phosphate | cytoplasm | - | YALI0F00484g | -
354_EXP_1: dihydroxyacetone kinase | ATP + glycerone + 7.64262 prot_Q6C2B3 → H+_p+1 + ADP + dihydroxyacetone phosphate | cytoplasm | - | YALI0F09273g | -
354_EXP_2: dihydroxyacetone kinase | ATP + glycerone + 0.389594 prot_Q6C564 → H+_p+1 + ADP + dihydroxyacetone phosphate | cytoplasm | - | YALI0E20691g | -

Genes: YALI0D17534g, YALI0F10010g, YALI0A15906g, YALI0D07634g, YALI0B07117g, YALI0B21780g, YALI0C09119g, YALI0C13508g, YALI0D04092g, YALI0E18348g, YALI0F06974g, YALI0F18590g, YALI0E16797g, YALI0B14531g, YALI0D16379g, YALI0E31515g, YALI0C14520g, YALI0E32769g, YALI0D07986g, YALI0D27016g, YALI0F09273g, YALI0E20691g, YALI0F00484g, YALI0C00209g, YALI0E34793g, YALI0D24431g, YALI0A20350g